Alternate Carbon Metabolism in an organism or community that the file does not name
Subsystem of SRR9220700.asm1 (Gibbons-Lab/2021_microbiome_course_data), a genome-scale metabolic model of an organism or community that the file does not name. It holds 124 reactions and 114 genes.
The model file names no subsystems; reactions are grouped by the subsystem or pathway that their identifiers have in BiGG, VMH, KEGG or MetaCyc, so a group may be only a fragment of its pathway.

1. S-Propane-1,2-diol facilitated transport
   (S)-Propane-1,2-diol [extracellular space] ⇌ (S)-Propane-1,2-diol [cytosol]
   Genes: k141_18_3

2. Lacaldehyde reductase (S-propane-1,2-diol forming), EC 1.1.1.77
   H+ + L-Lactaldehyde + NADH ⇌ (S)-Propane-1,2-diol + NAD+  (cytosol)
   Genes: k141_18_2 or k141_47_29 or k141_47_72 or k141_4_15

3. Propanediol dehydratase, EC 4.2.1.28
   (S)-Propane-1,2-diol → H2O + Propanal  (cytosol)
   Genes: (k141_77_60 and k141_77_61 and k141_77_62) or (k141_77_60 and k141_77_61 and k141_77_62 and k141_77_63)

4. 2-dehydro-D-gluconate reductase (NADH)
   2-Dehydro-D-gluconate + H+ + NADH → D-Gluconate + NAD+  (cytosol)
   Genes: k141_11_152

5. 5-keto-D-gluconate 5-reductase
   D-Gluconate + NAD+ ⇌ 5-Dehydro-D-gluconate + H+ + NADH  (cytosol)
   Genes: k141_80_31

6. 5-dehydro-D-gluconate reductase, EC 1.1.1.69
   5-Dehydro-D-gluconate + H+ + NADPH → D-Gluconate + NADP+  (cytosol)
   Genes: k141_80_31

7. Gluconokinase, EC 2.7.1.12
   ATP + D-Gluconate → 6-Phospho-D-gluconate + ADP + H+  (cytosol)
   Genes: k141_85_35

8. Phosphogluconate phosphatase
   6-Phospho-D-gluconate + H2O → D-Gluconate + Phosphate  (cytosol)
   Genes: k141_11_321 or k141_85_77

9. L-idonate 5-dehydrogenase, EC 1.1.1.264, 1.1.1.366
   5-Dehydro-D-gluconate + H+ + NADH ⇌ L-Idonate + NAD+  (cytosol)

10. 2-dehydro-D-gluconate reductase (NADPH), EC 1.1.1.215
   2-Dehydro-D-gluconate + H+ + NADPH → D-Gluconate + NADP+  (cytosol)
   Genes: k141_11_152

11. Alpha-amylase (periplasm)
   1,4-alpha-D-glucan → Maltohexaose  (periplasm)
   Genes: k141_77_138

12. Arbutin 6-phosphate glucohydrolase, EC 3.2.1.86
   Arbutin 6-phosphate + H2O → D-Glucose 6-phosphate + Hydroquinone  (cytosol)
   Genes: k141_23_22 or k141_23_23 or k141_82_58 or (k141_23_23 and k141_82_58)

13. Phosphoglucomutase, EC 5.4.2.2, 5.4.2.5, 5.4.2.8
   D-Glucose 1-phosphate ⇌ D-Glucose 6-phosphate  (cytosol)
   Genes: k141_23_20 or k141_33_106 or k141_34_28 or k141_85_77 or k141_85_96

14. N-acetylmuramate 6-phosphate hydrolase, EC 4.2.1.126
   N-acetylmuramate 6-phosphate + H2O → N-Acetyl-D-glucosamine 6-phosphate + D-Lactate  (cytosol)
   Genes: k141_33_18

15. N-acetylglucosamine-6-phosphate deacetylase, EC 3.5.1.25
   N-Acetyl-D-glucosamine 6-phosphate + H2O → Acetate + D-Glucosamine 6-phosphate  (cytosol)
   Genes: k141_71_8

16. Glucosamine-6-phosphate deaminase, EC 3.5.99.6
   D-Glucosamine 6-phosphate + H2O → D-Fructose 6-phosphate + Ammonium  (cytosol)
   Genes: k141_46_120

17. D-fructose 6-phosphate phosphatase
   D-Fructose 6-phosphate + H2O → D-Fructose + Phosphate  (cytosol)
   Genes: k141_11_321 or k141_34_12 or k141_79_3 or k141_85_77

18. Hexokinase (D-fructose:ATP), EC 2.7.1.1, 2.7.1.4
   ATP + D-Fructose → ADP + D-Fructose 6-phosphate + H+  (cytosol)
   Genes: k141_23_69 or k141_65_75 or k141_73_23

19. Mannitol-1-phosphate 5-dehydrogenase, EC 1.1.1.17
   D-Mannitol 1-phosphate + NAD+ ⇌ D-Fructose 6-phosphate + H+ + NADH  (cytosol)
   Genes: k141_6_11

20. Mannose-6-phosphate isomerase, EC 5.3.1.8
   D-Mannose 6-phosphate ⇌ D-Fructose 6-phosphate  (cytosol)
   Genes: k141_11_182 or k141_65_74

21. Sorbitol-6-phosphate dehydrogenase, EC 1.1.1.140
   NAD+ + D-Sorbitol 6-phosphate ⇌ D-Fructose 6-phosphate + H+ + NADH  (cytosol)
   Genes: k141_80_112 or k141_84_38

22. Xylose isomerase, EC 5.3.1.5
   D-Glucose ⇌ D-Fructose  (cytosol)
   Genes: k141_51_3

23. N-acetylmannosamine 6-phosphate epimerase, EC 5.1.3.9
   N-Acetyl-D-mannosamine 6-phosphate ⇌ N-Acetyl-D-glucosamine 6-phosphate  (cytosol)
   Genes: k141_33_72

24. Adenosine hydrolase, EC 3.2.2.1, 3.2.2.7, 3.2.2.8
   Adenosine + H2O → Adenine + D-Ribose  (cytosol)
   Genes: k141_23_89

25. Ribokinase, EC 2.7.1.15
   ATP + D-Ribose → ADP + H+ + Alpha-D-Ribose 5-phosphate  (cytosol)
   Genes: k141_65_75

26. Phosphopentomutase, EC 5.4.2.2, 5.4.2.7
   Alpha-D-Ribose 1-phosphate ⇌ Alpha-D-Ribose 5-phosphate  (cytosol)
   Genes: k141_23_20 or k141_33_106 or k141_82_12 or k141_85_96

27. Ribose 5-phosphate phosphatase
   H2O + Alpha-D-Ribose 5-phosphate → Phosphate + D-Ribose  (cytosol)
   Genes: k141_11_321 or k141_34_12 or k141_79_3 or k141_85_77

28. Alcohol dehydrogenase (methanol), EC 1.1.1.244
   Methanol + NAD+ ⇌ Formaldehyde + H+ + NADH  (cytosol)
   Genes: k141_47_29 or k141_4_15

29. Alcohol dehydrogenase (butanol), EC 1.1.1.-
   Butanol + NAD+ ⇌ Butanal + H+ + NADH  (cytosol)
   Genes: k141_4_15 or k141_80_43

30. Aldehyde dehydrogenase (butanal, NAD)
   Butanal + H2O + NAD+ → Butyrate (n-C4:0) + 2 H+ + NADH  (cytosol)
   Genes: k141_47_72 or k141_80_4

31. Aldehyde dehydrogenase (phenylacetaldehyde, NAD), EC 1.2.1.39, 1.2.1.5
   H2O + NAD+ + Phenylacetaldehyde ⇌ 2 H+ + NADH + Phenylacetic acid  (cytosol)
   Genes: k141_47_72 or k141_80_4

32. Altronate hydrolase, EC 4.2.1.7
   D-Altronate → 2-Dehydro-3-deoxy-D-gluconate + H2O  (cytosol)
   Genes: k141_73_13

33. 2-dehydro-3-deoxygluconokinase, EC 2.7.1.178, 2.7.1.45
   2-Dehydro-3-deoxy-D-gluconate + ATP → 2-Dehydro-3-deoxy-D-gluconate 6-phosphate + ADP + H+  (cytosol)
   Genes: k141_33_59 or k141_80_33

34. N-acetyl-D-mannosamine kinase, EC 2.7.1.60
   N-Acetyl-D-mannosamine + ATP → N-Acetyl-D-mannosamine 6-phosphate + ADP + H+  (cytosol)
   Genes: k141_73_23 or k141_88_69

35. L-fucose isomerase, EC 5.3.1.3
   D Arabinose ⇌ D-Ribulose  (cytosol)
   Genes: k141_4_14

36. L-arabinose isomerase, EC 5.3.1.4, 5.3.1.5
   L-Arabinose ⇌ L-Ribulose  (cytosol)
   Genes: k141_60_13

37. L-ribulokinase (L-ribulose), EC 2.7.1.16
   ATP + L-Ribulose → ADP + H+ + L-Ribulose 5-phosphate  (cytosol)
   Genes: k141_51_8 or k141_60_11

38. L-ribulose-phosphate 4-epimerase, EC 5.1.3.4
   L-Ribulose 5-phosphate ⇌ D-Xylulose 5-phosphate  (cytosol)
   Genes: k141_51_85 or k141_60_12

39. Arginine deiminase, EC 3.5.3.6
   L-Arginine + H2O → L-Citrulline + Ammonium  (cytosol)
   Genes: k141_88_41

40. L-ascorbate 6-phosphate lactonase, EC 3.1.1.-
   L-ascorbate-6-phosphate + H2O → 3-keto-L-gulonate-6-phosphate + H+  (cytosol)
   Genes: k141_79_37

41. 3-keto-L-gulonate 6-phosphate decarboxylase, EC 4.1.1.85
   3-keto-L-gulonate-6-phosphate + H+ → CO2 + L-Xylulose 5-phosphate  (cytosol)
   Genes: k141_79_33

42. L-xylulose 5-phosphate 3-epimerase, EC 5.-.-.-, 5.1.3.22
   L-Xylulose 5-phosphate → L-Ribulose 5-phosphate  (cytosol)
   Genes: k141_79_32

43. 6-phospho-beta-glucosidase
   6-Phospho-beta-D-glucosyl-(1,4)-D-glucose + H2O → D-Glucose 6-phosphate + D-Glucose  (cytosol)
   Genes: k141_23_22 or k141_23_23 or k141_80_8 or k141_82_58

44. Cytidine hydrolase, EC 3.2.2.3, 3.2.2.8
   Cytidine + H2O → Cytosine + D-Ribose  (cytosol)
   Genes: k141_23_89

45. Diacetylchitobiose-6-phosphate hydrolase
   Diacetylchitobiose-6-phosphate + H2O → N-Acetyl-D-glucosamine 6-phosphate + N-Acetyl-D-glucosamine  (cytosol)
   Genes: k141_23_23

46. 2,5-diketo-D-gluconate reductase
   2,5-diketo-D-gluconate + H+ + NADPH → 2-Dehydro-L-gulonate + NADP+  (cytosol)
   Genes: k141_18_14 or k141_43_104 or k141_46_37

47. 2-Dehydro-L-gulonate reductase to gluconate (NADH)
   2-Dehydro-L-gulonate + H+ + NADH → D-Gluconate + NAD+  (cytosol)
   Genes: k141_65_8

48. 2-Dehydro-L-gulonate reductase to gluconate (NADPH)
   2-Dehydro-L-gulonate + H+ + NADPH → D-Gluconate + NADP+  (cytosol)
   Genes: k141_65_8

49. 2-dehydro-L-gulonate reductase (NADH)
   2-Dehydro-L-gulonate + H+ + NADH → L-Idonate + NAD+  (cytosol)
   Genes: k141_11_152 or k141_65_8

50. 2-dehydro-L-gulonate reductase (NADPH)
   2-Dehydro-L-gulonate + H+ + NADPH → L-Idonate + NADP+  (cytosol)
   Genes: k141_11_152 or k141_65_8

51. 2,5-diketo-D-gluconate reductase (NADH)
   2,5-diketo-D-gluconate + H+ + NADH → 5-Dehydro-D-gluconate + NAD+  (cytosol)
   Genes: k141_11_152 or k141_65_8

52. 2,5-diketo-D-gluconate reductase (NADPH), EC 1.1.1.215
   2,5-diketo-D-gluconate + H+ + NADPH → 5-Dehydro-D-gluconate + NADP+  (cytosol)
   Genes: k141_11_152 or k141_65_8

53. Deoxyribokinase, EC 2.7.1.15
   ATP + Deoxyribose → 2-Deoxy-D-ribose 5-phosphate + ADP + H+  (cytosol)
   Genes: k141_65_75

54. Deoxyribose-phosphate aldolase, EC 4.1.2.4
   2-Deoxy-D-ribose 5-phosphate → Acetaldehyde + Glyceraldehyde 3-phosphate  (cytosol)
   Genes: k141_47_8 or k141_82_18

55. Aldehyde dehydrogenase (acetaldehyde, NAD), EC 1.2.1.3, 1.2.1.5
   Acetaldehyde + H2O + NAD+ → Acetate + 2 H+ + NADH  (cytosol)
   Genes: k141_47_72 or k141_80_4

56. Aldehyde dehydrogenase (acetaldehyde, NADP), EC 1.2.1.-, 1.2.1.4, 1.2.1.5
   Acetaldehyde + H2O + NADP+ → Acetate + 2 H+ + NADPH  (cytosol)
   Genes: k141_47_72 or k141_77_92 or k141_80_4

57. Glyceraldehyde-3-phosphate phosphatase
   Glyceraldehyde 3-phosphate + H2O → D-Glyceraldehyde + Phosphate  (cytosol)
   Genes: k141_11_321

58. Alcohol dehydrogenase (glycerol), EC 1.1.1.21, 1.1.1.72
   D-Glyceraldehyde + H+ + NADH ⇌ Glycerol + NAD+  (cytosol)
   Genes: k141_32_6 or k141_46_64 or k141_47_29 or k141_4_15 or k141_80_43

59. Glycerol kinase, EC 2.7.1.30
   ATP + Glycerol → ADP + Glycerol 3-phosphate + H+  (cytosol)
   Genes: k141_18_5

60. Glycerol-3-phosphate dehydrogenase (NADP), EC 1.1.1.94
   Glycerol 3-phosphate + NADP+ ⇌ Dihydroxyacetone phosphate + H+ + NADPH  (cytosol)
   Genes: k141_23_39 or k141_87_18

61. Alkaline phosphatase, EC 3.1.3.1, 3.1.3.2
   Dihydroxyacetone phosphate + H2O → Dihydroxyacetone + Phosphate  (cytosol)
   Genes: k141_85_77

62. Dihydroxyacetone phosphotransferase, EC 2.7.1.121
   Dihydroxyacetone + Phosphoenolpyruvate → Dihydroxyacetone phosphate + Pyruvate  (cytosol)
   Genes: (k141_34_20 and k141_34_21) or (k141_11_126 and k141_11_127 and k141_34_20 and k141_34_21) or (k141_11_126 and k141_11_127 and k141_34_19 and k141_34_20 and k141_34_21)

63. L-fuculose 1-phosphate aldolase, EC 4.1.2.17
   L-Fuculose 1-phosphate ⇌ Dihydroxyacetone phosphate + L-Lactaldehyde  (cytosol)
   Genes: k141_60_12

64. Rhamnulose-1-phosphate aldolase, EC 4.1.2.19
   L-Rhamnulose 1-phosphate ⇌ Dihydroxyacetone phosphate + L-Lactaldehyde  (cytosol)
   Genes: k141_34_2 or k141_34_4

65. Tagatose-bisphosphate aldolase, EC 4.1.2.40
   D-Tagatose 1,6-biphosphate ⇌ Dihydroxyacetone phosphate + Glyceraldehyde 3-phosphate  (cytosol)
   Genes: k141_10_56 or k141_47_86

66. Lactaldehyde dehydrogenase, EC 1.2.1.22
   H2O + L-Lactaldehyde + NAD+ → 2 H+ + L-Lactate + NADH  (cytosol)
   Genes: k141_47_72 or k141_80_4

67. Glycerol-3-phosphatase, EC 3.1.3.2, 3.1.3.21
   Glycerol 3-phosphate + H2O → Glycerol + Phosphate  (cytosol)
   Genes: k141_22_6 or k141_34_12

68. Phosphopentomutase 2 (deoxyribose), EC 5.4.2.7
   2-Deoxy-D-ribose 1-phosphate ⇌ 2-Deoxy-D-ribose 5-phosphate  (cytosol)
   Genes: k141_82_12

69. D-fructose 1-phosphate phosphatase
   D-Fructose 1-phosphate + H2O → D-Fructose + Phosphate  (cytosol)
   Genes: k141_11_321 or k141_34_12 or k141_79_3 or k141_85_77

70. L-fucose isomerase, EC 5.3.1.3
   L-Fucose ⇌ L-fuculose  (cytosol)
   Genes: k141_4_14

71. L-fuculokinase, EC 2.7.1.51
   ATP + L-fuculose → ADP + L-Fuculose 1-phosphate + H+  (cytosol)

72. Beta-fructofuranosidase, EC 3.2.1.26
   H2O + Sucrose 6-phosphate → D-Fructose + D-Glucose 6-phosphate  (cytosol)
   Genes: k141_46_22

73. Fructose-1-phosphate kinase, EC 2.7.1.56
   ATP + D-Fructose 1-phosphate → ADP + D-Fructose 1,6-bisphosphate + H+  (cytosol)
   Genes: k141_47_90 or k141_85_108

74. Glycerol-2-phosphate phosphatase, EC 3.1.3.19
   Glycerol 2-phosphate + H2O → Glycerol + Phosphate  (cytosol)
   Genes: k141_71_46

75. Galactarate dehydratase, EC 4.2.1.42
   D-Galactarate → 5-Dehydro-4-deoxy-D-glucarate + H2O  (cytosol)
   Genes: k141_47_34 or k141_73_13

76. 5-dehydro-4-deoxyglucarate aldolase, EC 4.1.2.20
   5-Dehydro-4-deoxy-D-glucarate → 2-Hydroxy-3-oxopropanoate + Pyruvate  (cytosol)

77. Hydroxypyruvate isomerase, EC 5.3.1.22
   Hydroxypyruvate ⇌ 2-Hydroxy-3-oxopropanoate  (cytosol)

78. Tartronate semialdehyde reductase, EC 1.1.1.60
   2-Hydroxy-3-oxopropanoate + H+ + NADH ⇌ (R)-Glycerate + NAD+  (cytosol)
   Genes: k141_11_123

79. Aldose-1-epimerase, EC 5.1.3.3
   Beta D-Galactose → D-Galactose  (periplasm)
   Genes: k141_34_27

80. A-galactosidase (melibiose), EC 3.2.1.22
   H2O + Melibiose → D-Galactose + D-Glucose  (cytosol)
   Genes: k141_77_188

81. Galactokinase, EC 2.7.1.6
   ATP + D-Galactose ⇌ ADP + Alpha-D-Galactose 1-phosphate + H+  (cytosol)
   Genes: k141_47_43 or k141_80_27

82. Gamma-glutamyl-gamma-aminobutyric acid hydrolase, EC 3.5.1.94
   Gamma-glutamyl-gamma aminobutyric acid + H2O → 4-Aminobutanoate + L-Glutamate  (cytosol)
   Genes: k141_79_16

83. Gamma glutamyl putrescine synthase, EC 6.3.1.11
   ATP + L-Glutamate + Putrescine → ADP + Gamma-glutamyl-putrescine + H+ + Phosphate  (cytosol)
   Genes: k141_11_304

84. Gamma glutamyl putrescine oxidase
   Gamma-glutamyl-putrescine + H2O + O2 → Gamma-glutamyl-gamma-butyraldehyde + Hydrogen peroxide + Ammonium  (cytosol)

85. Galactitol-1-phosphate dehydrogenase, EC 1.1.1.251
   Galactitol 1-phosphate + NAD+ ⇌ H+ + NADH + D-Tagatose 6-phosphate  (cytosol)
   Genes: k141_46_64 or k141_47_3

86. Phosphofructokinase, EC 2.7.1.11, 2.7.1.144, 2.7.1.56
   ATP + D-Tagatose 6-phosphate → ADP + H+ + D-Tagatose 1,6-biphosphate  (cytosol)
   Genes: k141_11_11 or k141_85_108

87. Glucuronate isomerase (D-galacturonate), EC 5.3.1.12
   D-Galacturonate ⇌ D-Tagaturonate  (cytosol)
   Genes: k141_73_14

88. Tagaturonate reductase, EC 1.1.1.58
   D-Altronate + NAD+ ⇌ H+ + NADH + D-Tagaturonate  (cytosol)
   Genes: k141_73_12

89. Hydroxypyruvate reductase (NADH), EC 1.1.1.26, 1.1.1.29, 1.1.1.81
   H+ + Hydroxypyruvate + NADH → (R)-Glycerate + NAD+  (cytosol)
   Genes: k141_11_152 or k141_51_93 or k141_65_8

90. Hydroxypyruvate reductase (NADPH), EC 1.1.1.79, 1.1.1.81
   H+ + Hydroxypyruvate + NADPH → (R)-Glycerate + NADP+  (cytosol)
   Genes: k141_11_152 or k141_65_8

91. Ketoinositol reductase
   2-Inosose + H+ + NADPH → Myo-Inositol + NADP+  (cytosol)
   Genes: k141_47_4

92. Myo-Inositol:oxygen oxidoreductase, EC 1.13.99.1
   Myo-Inositol + O2 ⇌ D-Glucuronate + H2O + H+  (cytosol)

93. Glucuronate isomerase (D-glucuronate), EC 5.3.1.12
   D-Glucuronate ⇌ D-Fructuronate  (cytosol)
   Genes: k141_73_14

94. B-galactosidase, EC 3.2.1.108, 3.2.1.23
   H2O + Lactose → D-Galactose + D-Glucose  (cytosol)
   Genes: k141_77_189 or k141_85_146

95. Lyxose isomerase, EC 5.3.1.-
   L-Lyxose → L-Xylulose  (cytosol)
   Genes: k141_34_3

96. L-xylulokinase, EC 2.7.1.53
   ATP + L-Xylulose → ADP + H+ + L-Xylulose 5-phosphate  (cytosol)

97. 2-O-alpha-mannosyl-6-phosphate-D-glycerate hydrolase, EC 3.2.1.170
   H2O + 2(alpha-D-Mannosyl-6-phosphate)-D-glycerate → (R)-Glycerate + D-Mannose 6-phosphate  (cytosol)
   Genes: k141_65_25

98. Mannose 6-phosphate phosphatase
   H2O + D-Mannose 6-phosphate → D-Mannose + Phosphate  (cytosol)
   Genes: k141_11_321 or k141_34_12 or k141_79_3

99. Hexokinase (D-mannose:ATP), EC 2.7.1.1, 2.7.1.7
   ATP + D-Mannose → ADP + H+ + D-Mannose 6-phosphate  (cytosol)
   Genes: k141_73_23

100. Phosphomannomutase, EC 5.4.2.8
   D-Mannose 1-phosphate ⇌ D-Mannose 6-phosphate  (cytosol)
   Genes: k141_23_20 or k141_33_106 or k141_85_96

101. Maltodextrin glucosidase (maltoheptaose), EC 3.2.1.20
   H2O + Maltoheptaose → D-Glucose + Maltohexaose  (cytosol)
   Genes: k141_18_20 or k141_77_138

102. Maltodextrin glucosidase (maltohexaose), EC 3.2.1.20
   H2O + Maltohexaose → D-Glucose + Maltopentaose  (cytosol)
   Genes: k141_18_20 or k141_77_138

103. Maltodextrin glucosidase (maltopentaose), EC 3.2.1.20, 3.2.1.74
   H2O + Maltopentaose → D-Glucose + Maltotetraose  (cytosol)
   Genes: k141_18_20 or k141_77_138

104. Maltodextrin glucosidase (maltotetraose)
   H2O + Maltotetraose → D-Glucose + Maltotriose  (cytosol)
   Genes: k141_18_20 or k141_77_138

105. Maltodextrin glucosidase (maltotriose), EC 3.2.1.20
   H2O + Maltotriose → D-Glucose + Maltose  (cytosol)
   Genes: k141_18_20 or k141_77_138

106. Maltose trehalose isomerase, EC 5.4.99.16
   Trehalose ⇌ Maltose  (cytosol)
   Genes: k141_18_20 or k141_34_64

107. 2-Oxobutanoate formate lyase, EC 2.3.1.54
   2-Oxobutanoate + CoA → Formate + Propanoyl-CoA  (cytosol)
   Genes: k141_43_20 or k141_43_21 or (k141_43_20 and k141_43_21)

108. Propanoyl-CoA:NADP+ 2-oxidoreductase, EC 1.3.1.-, 1.3.1.84
   NADP+ + Propanoyl-CoA ⇌ H+ + NADPH + Propenoyl-CoA  (cytosol)
   Genes: k141_32_6

109. Phosphate acetyltransferase, EC 2.3.1.222, 2.3.1.8
   Phosphate + Propanoyl-CoA → CoA + Propanoyl phosphate  (cytosol)
   Genes: k141_77_67 or k141_78_11

110. Propionate kinase, EC 2.7.2.15
   ADP + Propanoyl phosphate ⇌ ATP + Propionate (n-C3:0)  (cytosol)
   Genes: k141_46_20 or k141_77_75

111. Phosphoglycolate phosphatase, EC 3.1.3.18
   2-Phosphoglycolate + H2O → Glycolate + Phosphate  (cytosol)
   Genes: k141_11_321 or k141_34_28

112. Glycolate oxidase
   Glycolate + Ubiquinone-8 → Glyoxylate + Ubiquinol-8  (cytosol)
   Genes: k141_79_39

113. Glycolate oxidase
   Glycolate + Menaquinone 8 → Glyoxylate + Menaquinol 8  (cytosol)
   Genes: k141_79_39

114. Glycolate oxidase
   2-Demethylmenaquinone 8 + Glycolate → 2-Demethylmenaquinol 8 + Glyoxylate  (cytosol)
   Genes: k141_79_39

115. Propane-1,2-diol:NADP+ 1-oxidoreductase, EC 1.1.1
   H+ + D-Lactaldehyde + NADPH → (R)-Propane-1,2-diol + NADP+  (cytosol)
   Genes: k141_18_14 or k141_43_104 or k141_46_37

116. L-rhamnose isomerase, EC 5.3.1.14
   L-Rhamnose ⇌ L-Rhamnulose  (cytosol)
   Genes: k141_34_3

117. Rhamnulokinase, EC 2.7.1.5
   ATP + L-Rhamnulose → ADP + H+ + L-Rhamnulose 1-phosphate  (cytosol)
   Genes: k141_34_4 or k141_4_9

118. Ribulose-5-Phosphate Phosphatase
   H2O + D-Ribulose 5-phosphate → Phosphate + D-Ribulose  (cytosol)
   Genes: k141_11_321

119. Sucrose hydrolyzing enzyme, EC 2.4.1.10, 2.4.1.4, 2.4.1.9, 3.2.1.10, 3.2.1.20, 3.2.1.26, 3.2.1.48
   H2O + Sucrose → D-Fructose + D-Glucose  (cytosol)
   Genes: k141_18_20 or k141_46_22 or k141_77_166

120. Trehalose-6-phosphate hydrolase, EC 3.2.1.122, 3.2.1.93
   H2O + Alpha,alpha'-Trehalose 6-phosphate → D-Glucose 6-phosphate + D-Glucose  (cytosol)
   Genes: k141_18_20 or k141_34_64

121. UDPglucose 4-epimerase, EC 5.1.3.2
   UDPglucose ⇌ UDPgalactose  (cytosol)
   Genes: k141_11_162 or k141_88_51 or k141_88_64

122. Uridine hydrolase, EC 3.2.2.3
   H2O + Uridine → D-Ribose + Uracil  (cytosol)
   Genes: k141_23_89

123. Xylose isomerase, EC 5.3.1.5
   D-Xylose ⇌ D-Xylulose  (cytosol)
   Genes: k141_51_3

124. Xylulokinase, EC 2.7.1.17
   ATP + D-Xylulose → ADP + H+ + D-Xylulose 5-phosphate  (cytosol)
   Genes: k141_51_8 or k141_60_11 or k141_85_35

Genes: k141_18_3, k141_11_152, k141_65_8, k141_80_31, k141_77_138, k141_23_22, k141_23_23, k141_82_58, k141_33_18, k141_23_89, k141_71_8, k141_47_29, k141_4_15, k141_32_6, k141_46_64, k141_80_43, k141_47_72, k141_80_4, k141_77_92, k141_85_77, k141_73_13, k141_33_72, k141_73_23, k141_88_69, k141_4_14, k141_60_13, k141_88_41, k141_79_37, k141_80_8, k141_33_59, k141_80_33, k141_34_20, k141_34_21, k141_11_126, k141_11_127, k141_34_19, k141_18_14, k141_43_104, k141_46_37, k141_65_75, k141_47_8, k141_82_18, k141_11_321, k141_34_12, k141_79_3, k141_60_12, k141_46_22, k141_47_90, k141_85_108, k141_71_46, k141_23_39, k141_87_18, k141_22_6, k141_46_120, k141_47_34, k141_47_43, k141_80_27, k141_34_27, k141_77_188, k141_79_16, k141_11_304, k141_47_3, k141_79_39, k141_18_5, k141_85_35, k141_73_14, k141_23_69, k141_51_93, k141_47_4, k141_79_33, k141_77_189, k141_85_146, k141_18_2, k141_34_3, k141_6_11, k141_11_182, k141_65_74, k141_65_25, k141_18_20, k141_34_64, k141_43_20, k141_43_21, k141_11_11, k141_34_28, k141_23_20, k141_33_106, k141_85_96, k141_46_20, k141_77_75, k141_77_60, k141_77_61, k141_77_62, k141_77_63, k141_82_12, k141_77_67, k141_78_11, k141_51_8, k141_60_11, k141_51_85, k141_34_4, k141_4_9, k141_34_2, k141_80_112, k141_84_38, k141_77_166, k141_73_12, k141_10_56, k141_47_86, k141_11_123, k141_11_162, k141_88_51, k141_88_64, k141_79_32, k141_51_3